Cardiolipin Biosynthesis CL(18:2(9Z,12Z)/20:2(11Z,14Z)/22:5(7Z,10Z,13Z,16Z,19Z)/22:6(4Z,7Z,10Z,13Z,16Z,19Z)) (SMP0658071)

Organism: Rattus norvegicus
Category: Metabolite Pathway / Metabolic

Summary:
Cardiolipin (CL) is an important component of the inner mitochondrial membrane where it constitutes about 20% of the total lipid composition. It is essential for the optimal function of numerous enzymes that are involved in mitochondrial energy metabolism (Wikipedia). Cardiolipin biosynthesis occurs mainly in the mitochondria, but there also exists an alternative synthesis route for CDP-diacylglycerol that takes place in the endoplasmic reticulum. This second route may supplement this pathway. All membrane-localized enzymes are coloured dark green in the image. First, dihydroxyacetone phosphate (or glycerone phosphate) from glycolysis is used by the cytosolic enzyme glycerol-3-phosphate dehydrogenase [NAD(+)] to synthesize sn-glycerol 3-phosphate. Second, the mitochondrial outer membrane enzyme glycerol-3-phosphate acyltransferase esterifies an acyl-group to the sn-1 position of sn-glycerol 3-phosphate to form 1-acyl-sn-glycerol 3-phosphate (lysophosphatidic acid or LPA). Third, the enzyme 1-acyl-sn-glycerol-3-phosphate acyltransferase converts LPA into phosphatidic acid (PA or 1,2-diacyl-sn-glycerol 3-phosphate) by esterifying an acyl-group to the sn-2 position of the glycerol backbone. PA is then transferred to the inner mitochondrial membrane to continue cardiolipin synthesis. Fourth, magnesium-dependent phosphatidate cytidylyltransferase catalyzes the conversion of PA into CDP-diacylglycerol. Fifth, CDP-diacylglycerol--glycerol-3-phosphate 3-phosphatidyltransferase synthesizes phosphatidylglycerophosphate (PGP). Sixth, phosphatidylglycerophosphatase and protein-tyrosine phosphatase dephosphorylates PGP to form phosphatidylglycerol (PG). Last, cardiolipin synthase catalyzes the synthesis of cardiolipin by transferring a phosphatidyl group from a second CDP-diacylglycerol to PG. It requires a divalent metal cation cofactor.

References:
PMID 15057822, PMID 22673903, PMID 15489334, PMID 15632090